Glutamate metabolism in Streptococcus macedonicus 679
Subsystem of AGORA2 Streptococcus macedonicus 679, a genome-scale metabolic model of Streptococcus macedonicus 679, version 2.01. It holds 4 reactions and 6 genes.

- D-Glutamate <=> L-glutamate in the cytosol. glutamate racemase (EC 5.1.1.3), encoded by SMA679_RS08665.
- ATP + L-glutamate + Ammonium => ADP + L-glutamine + H+ + phosphate in the cytosol. Glutamine Synthetase (EC 6.3.1.2), encoded by SMA679_RS09435.
- 2 L-glutamate + NADP+ <=> 2-Oxoglutarate + L-glutamine + H+ + NADPH in the cytosol. L-Glutamate:NADP+ oxidoreductase (transaminating) (EC 1.4.1.13), encoded by SMA679_RS09425 and (SMA679_RS09430 or SMA679_RS08510).
- L-glutamate + H2O + NADP+ <=> 2-Oxoglutarate + H+ + NADPH + Ammonium in the cytosol. glutamate dehydrogenase (NADP) (EC 1.4.1.4), encoded by SMA679_RS05980.